Organism: Homo sapiens
Category: Metabolite Pathway / Metabolic

Reactions
1. NADH + Dihydroxyacetone phosphate + Hydrogen Ion => NAD + Glycerol 3-phosphate; catalyst: Glycerol-3-phosphate dehydrogenase [NAD(+)], cytoplasmic (GPD1)
2. Isodocosanoyl-CoA + Glycerol 3-phosphate => Coenzyme A + LPA(i-22:0/0:0); catalyst: Glycerol-3-phosphate acyltransferase 1, mitochondrial (GPAM)
3. LPA(i-22:0/0:0) + Isoheptadecanoyl-CoA => Coenzyme A + PA(i-22:0/i-17:0); catalyst: 1-acyl-sn-glycerol-3-phosphate acyltransferase alpha (AGPAT1)
4. Water + PA(i-22:0/i-17:0) => DG(i-22:0/i-17:0/0:0) + Phosphate; catalyst: Phosphatidate phosphatase LPIN1 (LPIN1)
5. Heneicosanoyl-CoA + DG(i-22:0/i-17:0/0:0) => TG(i-22:0/i-17:0/21:0) + Coenzyme A; catalyst: Diacylglycerol O-acyltransferase 1 (DGAT1)

Linked pathways
Glycolysis via Dihydroxyacetone phosphate

Proteins
Glycerol-3-phosphate acyltransferase 1, mitochondrial (GPAM, Q9HCL2); Glycerol-3-phosphate dehydrogenase [NAD(+)], cytoplasmic (GPD1, P21695); 1-acyl-sn-glycerol-3-phosphate acyltransferase alpha (AGPAT1, Q99943); Diacylglycerol O-acyltransferase 1 (DGAT1, O75907); Phosphatidate phosphatase LPIN1 (LPIN1, Q14693)

Metabolites
Coenzyme A; DG(i-22:0/i-17:0/0:0); Dihydroxyacetone phosphate; Glycerol 3-phosphate; Heneicosanoyl-CoA; Hydrogen Ion; Isodocosanoyl-CoA; Isoheptadecanoyl-CoA; LPA(i-22:0/0:0); NAD; NADH; PA(i-22:0/i-17:0); Phosphate; TG(i-22:0/i-17:0/21:0); Water

Description
A triglyceride (TG, triacylglycerol, TAG, or triacylglyceride) is an ester derived from glycerol and three fatty acids. Triglycerides are the main constituents of body fat in humans and other animals, as well as vegetable fat. They are also present in the blood to enable the bidirectional transference of adipose fat and blood glucose from the liver, and are a major component of human skin oils. (Wikipedia) De novo biosynthesis of triglycerides is also known as the phosphatidic acid pathway, and it is mainly associated with the liver and adipose tissue. All membrane-localized enzymes are coloured dark green in the image. First, dihydroxyacetone phosphate (or glycerone phosphate) from glycolysis is used by the cytosolic enzyme glycerol-3-phosphate dehydrogenase [NAD(+)] to synthesize sn-glycerol 3-phosphate. Second, the mitochondrial outer membrane enzyme glycerol-3-phosphate acyltransferase esterifies an acyl-group to the sn-1 position of sn-glycerol 3-phosphate to form 1-acyl-sn-glycerol 3-phosphate (lysophosphatidic acid or LPA). The next three steps are localized to the endoplasmic reticulum membrane. The enzyme 1-acyl-sn-glycerol-3-phosphate acyltransferase converts LPA into phosphatidic acid (1,2-diacyl-sn-glycerol 3-phosphate) by esterifying an acyl-group to the sn-2 position of the glycerol backbone. Next, magnesium-dependent phosphatidate phosphatase catalyzes the conversion of phosphatidic acid into diacylglycerol. Last, the enzyme diacylglycerol O-acyltransferase synthesizes triacylglycerol from diacylglycerol and a fatty acyl-CoA.

References
PMID 18238778, PMID 21873652, PMID 16214399, PMID 8944226, PMID 24549054, PMID 7772607, PMID 14702039, PMID 17974005

Pathway: De Novo Triacylglycerol Biosynthesis TG(i-22:0/i-17:0/21:0) (SMP0042256, PW043160)